Glutathione metabolism - Clostridium beijerinckii NCIMB 14988
KEGG pathway cbei00480
Organism: Clostridium beijerinckii NCIMB 14988 (Prokaryotes > Bacteria > Clostridia > Clostridium)
Genes are placed on KEGG's reference pathway by orthology. The organism may not use every step.
Class: Metabolism > Metabolism of other amino acids

Glutathione biosynthesis, glutamate => glutathione (module M00118, partly present)
1. L-Glutamate => gamma-L-Glutamyl-L-cysteine. ATP + L-Glutamate + L-Cysteine <=> ADP + Orthophosphate + gamma-L-Glutamyl-L-cysteine (R00894, EC 6.3.2.2). Catalysed by glutamate---cysteine ligase: LF65_02022.
2. gamma-L-Glutamyl-L-cysteine => Glutathione. ATP + gamma-L-Glutamyl-L-cysteine + Glycine <=> ADP + Orthophosphate + Glutathione (R00497, EC 6.3.2.3). Catalysed by glutamate---cysteine ligase / glutathione synthase: LF65_02022.

Further reactions
5-Oxoproline => L-Glutamate. ATP + 5-Oxoproline + 2 H2O <=> ADP + Orthophosphate + L-Glutamate (R00251, EC 3.5.2.9). Catalysed by 5-oxoprolinase (ATP-hydrolysing) subunit A: LF65_02716.
Glutathione => Glutathione disulfide. Hydrogen peroxide + 2 Glutathione <=> Glutathione disulfide + 2 H2O (R00274, EC 1.11.1.9). Catalysed by glutathione peroxidase: LF65_00447, LF65_00855.
Cys-Gly => Glycine + L-Cysteine. Cys-Gly + H2O <=> L-Cysteine + Glycine (R00899, EC 3.4.11.1, 3.4.13.-). Catalysed by leucyl aminopeptidase: LF65_02743; dipeptidase D: LF65_00557.
R-S-Cysteinylglycine => S-Substituted L-cysteine + Glycine. R-S-Cysteinylglycine + H2O <=> S-Substituted L-cysteine + Glycine (R04951, EC 3.4.11.1, 3.4.13.-). Catalysed by leucyl aminopeptidase: LF65_02743; dipeptidase D: LF65_00557.
NADP+ => NADPH. Isocitrate + NADP+ <=> 2-Oxoglutarate + CO2 + NADPH + H+ (R00267, EC 1.1.1.42). Catalysed by isocitrate dehydrogenase: LF65_04708.
NADP+ => NADPH. 6-Phospho-D-gluconate + NADP+ <=> D-Ribulose 5-phosphate + CO2 + NADPH + H+ (R01528, EC 1.1.1.44). Catalysed by 6-phosphogluconate dehydrogenase: LF65_02481.
Putrescine => Spermidine. S-Adenosylmethioninamine + Putrescine <=> 5'-Methylthioadenosine + Spermidine (R01920, EC 2.5.1.16). Catalysed by spermidine synthase: LF65_04945.
Cadaverine => Aminopropylcadaverine. S-Adenosylmethioninamine + Cadaverine <=> 5'-Methylthioadenosine + Aminopropylcadaverine (R08359, EC 2.5.1.16). Catalysed by spermidine synthase: LF65_04945.
